AGORA2 Lachnoclostridium nov ERR1022434: Fatty acid synthesis
Organism: Lachnoclostridium nov ERR1022434
88 reactions and 9 genes.
Reactions are grouped by the subsystem they have in other AGORA2 strains.

reaction | equation | compartment | EC | gene rule | PMID
FACOAL140i: Fatty-Acid- Coenzyme A Ligase (Tetradecanoate) | ATP + CoA + tetradecanoate (n-C14:0) => AMP + Diphosphate + Tetradecanoyl-CoA (n-C14:0CoA) | cytoplasm | 6.2.1.3 | ERR1022434.contigs.RAST.CDS.1359 | -
FACOAL160i: C160 Fatty Acid Activation | ATP + CoA + Hexadecanoate (n-C16:0) => AMP + Palmitoyl-CoA (n-C16:0CoA) + Diphosphate | cytoplasm | 6.2.1.3 | ERR1022434.contigs.RAST.CDS.1359 | -
FACOAL161: Fatty-Acid- Coenzyme A Ligase (Hexadecenoate) | ATP + CoA + Hexadecenoate (n-C16:1) <=> AMP + Hexadecenoyl-CoA (n-C16:1CoA) + Diphosphate | cytoplasm | - | ERR1022434.contigs.RAST.CDS.1359 | -
FACOAL180i: C180 Fatty Acid Activation | ATP + CoA + octadecanoate (n-C18:0) => AMP + Diphosphate + Stearoyl-CoA (n-C18:0CoA) | cytoplasm | 6.2.1.3 | ERR1022434.contigs.RAST.CDS.1359 | -
FACOAL181i: C181 Fatty Acid Activation | ATP + CoA + octadecenoate (n-C18:1) => AMP + Octadecenoyl-CoA (n-C18:1CoA) + Diphosphate | cytoplasm | 6.2.1.3 | ERR1022434.contigs.RAST.CDS.1359 | -
FACOALAI15: fatty-acid--CoA ligase (ANTEISO15) | ATP + CoA + Fatty acid (Anteiso-C15:0) <=> fa4coa,Anteiso-C15:0 CoA Anteisopentadecanoyl-CoA + AMP + Diphosphate | cytoplasm | 6.2.1.3 | ERR1022434.contigs.RAST.CDS.1359 | -
FACOALAI17: fatty-acid--CoA ligase (ANTEISO17) | ATP + CoA + Fatty acid (Anteiso-C17:0) <=> fa12coa,Anteiso-C17:0 CoA Anteisoheptadecanoyl-CoA + AMP + Diphosphate | cytoplasm | 6.2.1.3 | ERR1022434.contigs.RAST.CDS.1359 | -
FACOALI14: fatty-acid--CoA ligase (ISO14) | ATP + CoA + Fatty acid (Iso-C14:0) <=> AMP + fa1coa,Iso-C14:0 CoA Isotetradecanoyl-CoA + Diphosphate | cytoplasm | 6.2.1.3 | ERR1022434.contigs.RAST.CDS.1359 | -
FACOALI15: fatty-acid--CoA ligase (ISO15) | ATP + CoA + Fatty acid (Iso-C15:0) <=> AMP + fa3coa,Iso-C15:0 CoA Isopentadecanoyl-CoA + Diphosphate | cytoplasm | 6.2.1.3 | ERR1022434.contigs.RAST.CDS.1359 | -
FACOALI16: fatty-acid--CoA ligase (ISO16) | ATP + CoA + Fatty acid (iso-C16:0) <=> AMP + fa6coa,Iso-C16:0 CoA Isohexadecanoyl-CoA + Diphosphate | cytoplasm | 6.2.1.3 | ERR1022434.contigs.RAST.CDS.1359 | -
FACOALI17: fatty-acid--CoA ligase (ISO17) | ATP + CoA + Fatty acid (Iso-C17:0) <=> AMP + fa11coa, Iso-C17:0 CoA Isoheptadecanoyl-CoA + Diphosphate | cytoplasm | 6.2.1.3 | ERR1022434.contigs.RAST.CDS.1359 | -
3HAD10M12: 10-methyl-3-hydroxy-dodecanoyl-ACP hydro-lyase | 10-methyl-3-hydroxy-dodecanoyl-ACP => 10-methyl-trans-dodec-2-enoyl-ACP + H2O | cytoplasm | 4.2.1.59 | - | -
EAR10M12x: 10-methyl-trans-dodec-2-enoyl-ACPNAD+ oxidoreductase (A-specific) | 10-methyl-trans-dodec-2-enoyl-ACP + H+ + NADH => 10-methyl-dodecanoyl-ACP + NAD+ | cytoplasm | 1.3.1.9 | - | -
3OAS10M12: 10-methyl-dodecanoyl-ACPmalonyl-[acyl-carrier-protein] C-acyltransferase (decarboxylating) | 10-methyl-dodecanoyl-ACP + H+ + Malonyl-[acyl-carrier protein] => 12-methyl-3-oxo-tetra-decanoyl-ACP + acyl carrier protein + CO2 | cytoplasm | 2.3.1.41 | ERR1022434.contigs.RAST.CDS.2542 and ERR1022434.contigs.RAST.CDS.2537 | -
3OAR12M14: 12-methyl-3-oxo-tetra-decanoyl-ACPNADP+ oxidoreductase | 12-methyl-3-oxo-tetra-decanoyl-ACP + H+ + NADPH <=> 12-methyl-3-hydroxy-tetra-decanoyl-ACP + NADP+ | cytoplasm | 1.1.1.100 | ERR1022434.contigs.RAST.CDS.3280 or ERR1022434.contigs.RAST.CDS.1370 or ERR1022434.contigs.RAST.CDS.2541 or ERR1022434.contigs.RAST.CDS.2266 or ERR1022434.contigs.RAST.CDS.624 or ERR1022434.contigs.RAST.CDS.3240 | -
3HAD12M14: 12-methyl-3-hydroxy-tetra-decanoyl-ACP hydro-lyase | 12-methyl-3-hydroxy-tetra-decanoyl-ACP => 12-methyl-trans-tetra-dec-2-enoyl-ACP + H2O | cytoplasm | 4.2.1.59 | - | -
EAR12M14: 12mtmrs2eACP[c][e]:nad[c]P+ oxidoreductase (A-specific) | 12-methyl-trans-tetra-dec-2-enoyl-ACP + H+ + NADPH => 12-methyl-tetra-decanoyl-ACP + NADP+ | cytoplasm | 1.3.1.10 | - | -
3OAS12M14: 12-methyl-tetra-decanoyl-ACPmalonyl-[acyl-carrier-protein] C-acyltransferase (decarboxylating) | 12-methyl-tetra-decanoyl-ACP + H+ + Malonyl-[acyl-carrier protein] => 14-methyl-3-oxo-hexa-decanoyl-ACP + acyl carrier protein + CO2 | cytoplasm | 2.3.1.41 | ERR1022434.contigs.RAST.CDS.2542 and ERR1022434.contigs.RAST.CDS.2537 | -
3OAR14M16: 14-methyl-3-oxo-hexa-decanoyl-ACPNADP+ oxidoreductase | 14-methyl-3-oxo-hexa-decanoyl-ACP + H+ + NADPH <=> 14-methyl-3-hydroxy-hexa-decanoyl-ACP + NADP+ | cytoplasm | 1.1.1.100 | ERR1022434.contigs.RAST.CDS.3280 or ERR1022434.contigs.RAST.CDS.1370 or ERR1022434.contigs.RAST.CDS.2266 or ERR1022434.contigs.RAST.CDS.2541 or ERR1022434.contigs.RAST.CDS.624 or ERR1022434.contigs.RAST.CDS.3240 | -
3HAD14M16: 14-methyl-3-hydroxy-hexa-decanoyl-ACP hydro-lyase | 14-methyl-3-hydroxy-hexa-decanoyl-ACP => 14-methyl-trans-hexa-dec-2-enoyl-ACP + H2O | cytoplasm | 4.2.1.59 | - | -
EAR14M16: 14mtpalm2eACP[c][e]:nad[c]P+ oxidoreductase (A-specific) | 14-methyl-trans-hexa-dec-2-enoyl-ACP + H+ + NADPH => 14-methyl-hexa-decanoyl-ACP + NADP+ | cytoplasm | 1.3.1.10 | - | -
FAS140ACPrev: Fatty-acyl-ACP synthase (n-C14:0ACP), reversed | acyl carrier protein + CO2 + H2O + Myristoyl-ACP (n-C14:0ACP) + 2 NADP+ => Dodecanoyl-ACP (n-C12:0ACP) + 3 H+ + Malonyl-[acyl-carrier protein] + 2 NADPH | cytoplasm | - | - | -
3OAS140: 3-oxoacyl-[acyl-carrier-protein] synthase (n-C14:0) | Dodecanoyl-ACP (n-C12:0ACP) + H+ + Malonyl-[acyl-carrier protein] => 3-Oxotetradecanoyl-[acyl-carrier protein] + acyl carrier protein + CO2 | cytoplasm | 2.3.1.41 | ERR1022434.contigs.RAST.CDS.2542 and ERR1022434.contigs.RAST.CDS.2537 | -
3OAR140: 3-oxoacyl-[acyl-carrier-protein] reductase (n-C14:0) | 3-Oxotetradecanoyl-[acyl-carrier protein] + H+ + NADPH <=> (R)-3-Hydroxytetradecanoyl-[acyl-carrier protein] + NADP+ | cytoplasm | 1.1.1.100 | ERR1022434.contigs.RAST.CDS.2266 or ERR1022434.contigs.RAST.CDS.2541 or ERR1022434.contigs.RAST.CDS.3280 or ERR1022434.contigs.RAST.CDS.1370 or ERR1022434.contigs.RAST.CDS.3240 or ERR1022434.contigs.RAST.CDS.624 | -
3OAS100: 3-oxoacyl-[acyl-carrier-protein] synthase (n-C10:0) | H+ + Malonyl-[acyl-carrier protein] + Octanoyl-ACP (n-C8:0ACP) => 3-Oxodecanoyl-[acyl-carrier protein] + acyl carrier protein + CO2 | cytoplasm | 2.3.1.41 | ERR1022434.contigs.RAST.CDS.2542 and ERR1022434.contigs.RAST.CDS.2537 | -
3OAR100: 3-oxoacyl-[acyl-carrier-protein] reductase (n-C10:0) | 3-Oxodecanoyl-[acyl-carrier protein] + H+ + NADPH <=> (R)-3-Hydroxydecanoyl-[acyl-carrier protein] + NADP+ | cytoplasm | 1.1.1.100 | ERR1022434.contigs.RAST.CDS.3280 or ERR1022434.contigs.RAST.CDS.1370 or ERR1022434.contigs.RAST.CDS.2541 or ERR1022434.contigs.RAST.CDS.2266 or ERR1022434.contigs.RAST.CDS.624 or ERR1022434.contigs.RAST.CDS.3240 | -
3OAS10M11: 10-methyl-undecanoyl-ACPmalonyl-[acyl-carrier-protein] C-acyltransferase (decarboxylating) | 10-methyl-undecanoyl-ACP + H+ + Malonyl-[acyl-carrier protein] => 12-methyl-3-oxo-tridecanoyl-ACP + acyl carrier protein + CO2 | cytoplasm | 2.3.1.41 | ERR1022434.contigs.RAST.CDS.2542 and ERR1022434.contigs.RAST.CDS.2537 | -
3OAR12M13: 12-methyl-3-oxo-tridecanoyl-ACPNADP+ oxidoreductase | 12-methyl-3-oxo-tridecanoyl-ACP + H+ + NADPH <=> 12-methyl-3-hydroxy-tridecanoyl-ACP + NADP+ | cytoplasm | 1.1.1.100 | ERR1022434.contigs.RAST.CDS.3240 or ERR1022434.contigs.RAST.CDS.624 or ERR1022434.contigs.RAST.CDS.2541 or ERR1022434.contigs.RAST.CDS.2266 or ERR1022434.contigs.RAST.CDS.1370 or ERR1022434.contigs.RAST.CDS.3280 | -
3OAS11M12: 11-methyl-dodecanoyl-ACPmalonyl-[acyl-carrier-protein] C-acyltransferase (decarboxylating) | 11-methyl-dodecanoyl-ACP + H+ + Malonyl-[acyl-carrier protein] => 13-methyl-3-oxo-tetra-decanoyl-ACP + acyl carrier protein + CO2 | cytoplasm | 2.3.1.41 | ERR1022434.contigs.RAST.CDS.2542 and ERR1022434.contigs.RAST.CDS.2537 | -
3OAR13M14: 13-methyl-3-oxo-tetra-decanoyl-ACPNADP+ oxidoreductase | 13-methyl-3-oxo-tetra-decanoyl-ACP + H+ + NADPH <=> 13-methyl-3-hydroxy-tetra-decanoyl-ACP + NADP+ | cytoplasm | 1.1.1.100 | ERR1022434.contigs.RAST.CDS.3240 or ERR1022434.contigs.RAST.CDS.624 or ERR1022434.contigs.RAST.CDS.2266 or ERR1022434.contigs.RAST.CDS.2541 or ERR1022434.contigs.RAST.CDS.3280 or ERR1022434.contigs.RAST.CDS.1370 | -
3HAD13M14: 13-methyl-3-hydroxy-tetra-decanoyl-ACP hydro-lyase | 13-methyl-3-hydroxy-tetra-decanoyl-ACP => 13-methyl-trans-tetra-dec-2-enoyl-ACP + H2O | cytoplasm | 4.2.1.59 | - | -
EAR13M14x: 13-methyl-trans-tetra-dec-2-enoyl-ACPNAD+ oxidoreductase (A-specific) | 13-methyl-trans-tetra-dec-2-enoyl-ACP + H+ + NADH => 13-methyl-tetra-decanoyl-ACP + NAD+ | cytoplasm | 1.3.1.9 | - | -
3OAS13M14: 13-methyl-tetra-decanoyl-ACPmalonyl-[acyl-carrier-protein] C-acyltransferase (decarboxylating) | 13-methyl-tetra-decanoyl-ACP + H+ + Malonyl-[acyl-carrier protein] => 15-methyl-3-oxo-hexa-decanoyl-ACP + acyl carrier protein + CO2 | cytoplasm | 2.3.1.41 | ERR1022434.contigs.RAST.CDS.2542 and ERR1022434.contigs.RAST.CDS.2537 | -
3OAR15M16: 15-methyl-3-oxo-hexa-decanoyl-ACPNADP+ oxidoreductase | 15-methyl-3-oxo-hexa-decanoyl-ACP + H+ + NADPH <=> 15-methyl-3-hydroxy-hexa-decanoyl-ACP + NADP+ | cytoplasm | 1.1.1.100 | ERR1022434.contigs.RAST.CDS.3240 or ERR1022434.contigs.RAST.CDS.624 or ERR1022434.contigs.RAST.CDS.2266 or ERR1022434.contigs.RAST.CDS.2541 or ERR1022434.contigs.RAST.CDS.3280 or ERR1022434.contigs.RAST.CDS.1370 | -
3HAD15M16: 15-methyl-3-hydroxy-hexa-decanoyl-ACP hydro-lyase | 15-methyl-3-hydroxy-hexa-decanoyl-ACP => 15-methyl-trans-hexa-dec-2-enoyl-ACP + H2O | cytoplasm | 4.2.1.59 | - | -
EAR15M16: 15mtpalm2eACP[c][e]:nad[c]P+ oxidoreductase (A-specific) | 15-methyl-trans-hexa-dec-2-enoyl-ACP + H+ + NADPH => 15-methyl-hexa-decanoyl-ACP + NADP+ | cytoplasm | 1.3.1.10 | - | -
3OAS120: 3-oxoacyl-[acyl-carrier-protein] synthase (n-C12:0) | Decanoyl-ACP (n-C10:0ACP) + H+ + Malonyl-[acyl-carrier protein] => 3-Oxododecanoyl-[acyl-carrier protein] + acyl carrier protein + CO2 | cytoplasm | 2.3.1.41 | ERR1022434.contigs.RAST.CDS.2537 and ERR1022434.contigs.RAST.CDS.2542 | -
3OAR120: 3-oxoacyl-[acyl-carrier-protein] reductase (n-C12:0) | 3-Oxododecanoyl-[acyl-carrier protein] + H+ + NADPH <=> (R)-3-Hydroxydodecanoyl-[acyl-carrier protein] + NADP+ | cytoplasm | 1.1.1.100 | ERR1022434.contigs.RAST.CDS.2266 or ERR1022434.contigs.RAST.CDS.2541 or ERR1022434.contigs.RAST.CDS.1370 or ERR1022434.contigs.RAST.CDS.3280 or ERR1022434.contigs.RAST.CDS.3240 or ERR1022434.contigs.RAST.CDS.624 | -
3OAS12M13: 12-methyl-tridecanoyl-ACPmalonyl-[acyl-carrier-protein] C-acyltransferase (decarboxylating) | 12-methyl-tridecanoyl-ACP + H+ + Malonyl-[acyl-carrier protein] => 14-methyl-3-oxo-pentadecanoyl-ACP + acyl carrier protein + CO2 | cytoplasm | 2.3.1.41 | ERR1022434.contigs.RAST.CDS.2542 and ERR1022434.contigs.RAST.CDS.2537 | -
3OAR14M15: 14-methyl-3-oxo-pentadecanoyl-ACPNADP+ oxidoreductase | 14-methyl-3-oxo-pentadecanoyl-ACP + H+ + NADPH <=> 14-methyl-3-hydroxy-pentadecanoyl-ACP + NADP+ | cytoplasm | 1.1.1.100 | ERR1022434.contigs.RAST.CDS.2266 or ERR1022434.contigs.RAST.CDS.2541 or ERR1022434.contigs.RAST.CDS.1370 or ERR1022434.contigs.RAST.CDS.3280 or ERR1022434.contigs.RAST.CDS.3240 or ERR1022434.contigs.RAST.CDS.624 | -
3OAS160: 3-oxoacyl-[acyl-carrier-protein] synthase (n-C16:0) | H+ + Malonyl-[acyl-carrier protein] + Myristoyl-ACP (n-C14:0ACP) => 3-Oxohexadecanoyl-[acyl-carrier protein] + acyl carrier protein + CO2 | cytoplasm | 2.3.1.41 | ERR1022434.contigs.RAST.CDS.2537 and ERR1022434.contigs.RAST.CDS.2542 | -
3OAR160: 3-oxoacyl-[acyl-carrier-protein] reductase (n-C16:0) | 3-Oxohexadecanoyl-[acyl-carrier protein] + H+ + NADPH <=> R-3-hydroxypalmitoyl-[acyl-carrier protein] + NADP+ | cytoplasm | 1.1.1.100 | ERR1022434.contigs.RAST.CDS.3240 or ERR1022434.contigs.RAST.CDS.624 or ERR1022434.contigs.RAST.CDS.2266 or ERR1022434.contigs.RAST.CDS.2541 or ERR1022434.contigs.RAST.CDS.3280 or ERR1022434.contigs.RAST.CDS.1370 | -
3OAS180: 3-oxoacyl-[acyl-carrier-protein] synthase (n-C18:0) | H+ + Malonyl-[acyl-carrier protein] + Palmitoyl-ACP (n-C16:0ACP) => 3-Oxooctadecanoyl-[acyl-carrier protein] + acyl carrier protein + CO2 | cytoplasm | 2.3.1.41 | ERR1022434.contigs.RAST.CDS.2537 and ERR1022434.contigs.RAST.CDS.2542 | -
3OAR180: 3-oxoacyl-[acyl-carrier-protein] reductase (n-C18:0) | 3-Oxooctadecanoyl-[acyl-carrier protein] + H+ + NADPH <=> (R)-3-Hydroxyoctadecanoyl-[acyl-carrier protein] + NADP+ | cytoplasm | 1.1.1.100 | ERR1022434.contigs.RAST.CDS.3240 or ERR1022434.contigs.RAST.CDS.624 or ERR1022434.contigs.RAST.CDS.2541 or ERR1022434.contigs.RAST.CDS.2266 or ERR1022434.contigs.RAST.CDS.3280 or ERR1022434.contigs.RAST.CDS.1370 | -
3OAS2M3: 2-methylpropionyl-ACPmalonyl-[acyl-carrier-protein] C-acyltransferase (decarboxylating) | 2-methylpropionyl-ACP,isobutyryl-ACP + H+ + Malonyl-[acyl-carrier protein] => 4-methyl-3-oxo-pentanoyl-ACP + acyl carrier protein + CO2 | cytoplasm | 2.3.1.41 | ERR1022434.contigs.RAST.CDS.2542 and ERR1022434.contigs.RAST.CDS.2537 | -
3OAR4M5: 4-methyl-3-oxo-pentanoyl-ACPNADP+ oxidoreductase | 4-methyl-3-oxo-pentanoyl-ACP + H+ + NADPH <=> 4-methyl-3-hydroxy-pentanoyl-ACP + NADP+ | cytoplasm | 1.1.1.100 | ERR1022434.contigs.RAST.CDS.3280 or ERR1022434.contigs.RAST.CDS.1370 or ERR1022434.contigs.RAST.CDS.2266 or ERR1022434.contigs.RAST.CDS.2541 or ERR1022434.contigs.RAST.CDS.624 or ERR1022434.contigs.RAST.CDS.3240 | -
3OAS3M4: 3-methylbutanoyl-ACPmalonyl-[acyl-carrier-protein] C-acyltransferase (decarboxylating) | 3-methylbutanoyl-ACP,isovaleryl-ACP + H+ + Malonyl-[acyl-carrier protein] => 5-methyl-3-oxo-hexanoyl-ACP + acyl carrier protein + CO2 | cytoplasm | 2.3.1.41 | ERR1022434.contigs.RAST.CDS.2537 and ERR1022434.contigs.RAST.CDS.2542 | -
3OAR5M6: 5-methyl-3-oxo-hexanoyl-ACPNADP+ oxidoreductase | 5-methyl-3-oxo-hexanoyl-ACP + H+ + NADPH <=> 5-methyl-3-hydroxy-hexanoyl-ACP + NADP+ | cytoplasm | 1.1.1.100 | ERR1022434.contigs.RAST.CDS.3240 or ERR1022434.contigs.RAST.CDS.624 or ERR1022434.contigs.RAST.CDS.2266 or ERR1022434.contigs.RAST.CDS.2541 or ERR1022434.contigs.RAST.CDS.1370 or ERR1022434.contigs.RAST.CDS.3280 | -
3HAD5M6: 5-methyl-3-hydroxy-hexanoyl-ACP hydro-lyase | 5-methyl-3-hydroxy-hexanoyl-ACP => 5-methyl-trans-hex-2-enoyl-ACP + H2O | cytoplasm | 4.2.1.59 | - | -
EAR5M6: 5mthex2eACP[c][e]:nad[c]P+ oxidoreductase (A-specific) | 5-methyl-trans-hex-2-enoyl-ACP + H+ + NADPH => 5-methyl-hexanoyl-ACP + NADP+ | cytoplasm | 1.3.1.10 | - | -
3OAS5M6: 5-methyl-hexanoyl-ACPmalonyl-[acyl-carrier-protein] C-acyltransferase (decarboxylating) | 5-methyl-hexanoyl-ACP + H+ + Malonyl-[acyl-carrier protein] => 7-methyl-3-oxo-octanoyl-ACP + acyl carrier protein + CO2 | cytoplasm | 2.3.1.41 | ERR1022434.contigs.RAST.CDS.2537 and ERR1022434.contigs.RAST.CDS.2542 | -
3OAR7M8: 7-methyl-3-oxo-octanoyl-ACPNADP+ oxidoreductase | 7-methyl-3-oxo-octanoyl-ACP + H+ + NADPH <=> 7-methyl-3-hydroxy-octanoyl-ACP + NADP+ | cytoplasm | 1.1.1.100 | ERR1022434.contigs.RAST.CDS.3240 or ERR1022434.contigs.RAST.CDS.624 or ERR1022434.contigs.RAST.CDS.2541 or ERR1022434.contigs.RAST.CDS.2266 or ERR1022434.contigs.RAST.CDS.3280 or ERR1022434.contigs.RAST.CDS.1370 | -
3HAD7M8: 7-methyl-3-hydroxy-octanoyl-ACP hydro-lyase | 7-methyl-3-hydroxy-octanoyl-ACP => 7-methyl-trans-oct-2-enoyl-ACP + H2O | cytoplasm | 4.2.1.59 | - | -
EAR7M8x: 7-methyl-trans-oct-2-enoyl-ACPNAD+ oxidoreductase (A-specific) | 7-methyl-trans-oct-2-enoyl-ACP + H+ + NADH => 7-methyl-octanoyl-ACP + NAD+ | cytoplasm | 1.3.1.9 | - | -
3OAS7M8: 7-methyl-octanoyl-ACPmalonyl-[acyl-carrier-protein] C-acyltransferase (decarboxylating) | 7-methyl-octanoyl-ACP + H+ + Malonyl-[acyl-carrier protein] => 9-methyl-3-oxo-decanoyl-ACP + acyl carrier protein + CO2 | cytoplasm | 2.3.1.41 | ERR1022434.contigs.RAST.CDS.2537 and ERR1022434.contigs.RAST.CDS.2542 | -
3OAR9M10: 9-methyl-3-oxo-decanoyl-ACPNADP+ oxidoreductase | 9-methyl-3-oxo-decanoyl-ACP + H+ + NADPH <=> 9-methyl-3-hydroxy-decanoyl-ACP + NADP+ | cytoplasm | 1.1.1.100 | ERR1022434.contigs.RAST.CDS.2541 or ERR1022434.contigs.RAST.CDS.2266 or ERR1022434.contigs.RAST.CDS.1370 or ERR1022434.contigs.RAST.CDS.3280 or ERR1022434.contigs.RAST.CDS.3240 or ERR1022434.contigs.RAST.CDS.624 | -
3HAD9M10: 9-methyl-3-hydroxy-decanoyl-ACP hydro-lyase | 9-methyl-3-hydroxy-decanoyl-ACP => 9-methyl-trans-dec-2-enoyl-ACP + H2O | cytoplasm | 4.2.1.59 | - | -
EAR9M10x: 9-methyl-trans-dec-2-enoyl-ACPNAD+ oxidoreductase (A-specific) | 9-methyl-trans-dec-2-enoyl-ACP + H+ + NADH => 9-methyl-decanoyl-ACP + NAD+ | cytoplasm | 1.3.1.9 | - | -
3OAS9M10: 9-methyl-decanoyl-ACPmalonyl-[acyl-carrier-protein] C-acyltransferase (decarboxylating) | 9-methyl-decanoyl-ACP + H+ + Malonyl-[acyl-carrier protein] => 11-methyl-3-oxo-dodecanoyl-ACP + acyl carrier protein + CO2 | cytoplasm | 2.3.1.41 | ERR1022434.contigs.RAST.CDS.2537 and ERR1022434.contigs.RAST.CDS.2542 | -
3OAR11M12: 11-methyl-3-oxo-dodecanoyl-ACPNADP+ oxidoreductase | 11-methyl-3-oxo-dodecanoyl-ACP + H+ + NADPH <=> 11-methyl-3-hydroxy-dodecanoyl-ACP + NADP+ | cytoplasm | 1.1.1.100 | ERR1022434.contigs.RAST.CDS.2541 or ERR1022434.contigs.RAST.CDS.2266 or ERR1022434.contigs.RAST.CDS.1370 or ERR1022434.contigs.RAST.CDS.3280 or ERR1022434.contigs.RAST.CDS.3240 or ERR1022434.contigs.RAST.CDS.624 | -
3HAD11M12: 11-methyl-3-hydroxy-dodecanoyl-ACP hydro-lyase | 11-methyl-3-hydroxy-dodecanoyl-ACP => 11-methyl-trans-dodec-2-enoyl-ACP + H2O | cytoplasm | 4.2.1.59 | - | -
EAR11M12x: 11-methyl-trans-dodec-2-enoyl-ACPNAD+ oxidoreductase (A-specific) | 11-methyl-trans-dodec-2-enoyl-ACP + H+ + NADH => 11-methyl-dodecanoyl-ACP + NAD+ | cytoplasm | 1.3.1.9 | - | -
3OAS4M3O6: 4-methyl-3-oxo-hexanoyl-ACPmalonyl-[acyl-carrier-protein] C-acyltransferase (decarboxylating) | 2-methylbutanoyl-ACP,2-methylbutyryl-ACP + H+ + Malonyl-[acyl-carrier protein] => 4-methyl-3-oxo-hexanoyl-ACP + acyl carrier protein + CO2 | cytoplasm | 2.3.1.41 | ERR1022434.contigs.RAST.CDS.2537 and ERR1022434.contigs.RAST.CDS.2542 | -
3OAR4M6: 4-methyl-3-oxo-hexanoyl-ACPNADP+ oxidoreductase | 4-methyl-3-oxo-hexanoyl-ACP + H+ + NADPH <=> 4-methyl-3-hydroxy-hexanoyl-ACP + NADP+ | cytoplasm | 1.1.1.100 | ERR1022434.contigs.RAST.CDS.3240 or ERR1022434.contigs.RAST.CDS.624 or ERR1022434.contigs.RAST.CDS.2541 or ERR1022434.contigs.RAST.CDS.2266 or ERR1022434.contigs.RAST.CDS.1370 or ERR1022434.contigs.RAST.CDS.3280 | -
3HAD4M6: 4-methyl-3-hydroxy-hexanoyl-ACP hydro-lyase | 4-methyl-3-hydroxy-hexanoyl-ACP => 4-methyl-trans-hex-2-enoyl-ACP + H2O | cytoplasm | 4.2.1.59 | - | -
EAR4M6x: 4-methyl-trans-hex-2-enoyl-ACPNAD+ oxidoreductase (A-specific) | 4-methyl-trans-hex-2-enoyl-ACP + H+ + NADH => 4-methyl-hexanoyl-ACP + NAD+ | cytoplasm | 1.3.1.9 | - | -
3OAS4M6: 4-methyl-hexanoyl-ACPmalonyl-[acyl-carrier-protein] C-acyltransferase (decarboxylating) | 4-methyl-hexanoyl-ACP + H+ + Malonyl-[acyl-carrier protein] => 6-methyl-3-oxo-octanoyl-ACP + acyl carrier protein + CO2 | cytoplasm | 2.3.1.41 | ERR1022434.contigs.RAST.CDS.2542 and ERR1022434.contigs.RAST.CDS.2537 | -
3OAR6M8: 6-methyl-3-oxo-octanoyl-ACPNADP+ oxidoreductase | 6-methyl-3-oxo-octanoyl-ACP + H+ + NADPH <=> 6-methyl-3-hydroxy-octanoyl-ACP + NADP+ | cytoplasm | 1.1.1.100 | ERR1022434.contigs.RAST.CDS.3280 or ERR1022434.contigs.RAST.CDS.1370 or ERR1022434.contigs.RAST.CDS.2541 or ERR1022434.contigs.RAST.CDS.2266 or ERR1022434.contigs.RAST.CDS.624 or ERR1022434.contigs.RAST.CDS.3240 | -
3HAD6M8: 6-methyl-3-hydroxy-octanoyl-ACP hydro-lyase | 6-methyl-3-hydroxy-octanoyl-ACP => 6-methyl-trans-oct-2-enoyl-ACP + H2O | cytoplasm | 4.2.1.59 | - | -
EAR6M8x: 6-methyl-trans-oct-2-enoyl-ACPNAD+ oxidoreductase (A-specific) | 6-methyl-trans-oct-2-enoyl-ACP + H+ + NADH => 6-methyl-octanoyl-ACP + NAD+ | cytoplasm | 1.3.1.9 | - | -
3OAS6M8: 6-methyl-octanoyl-ACPmalonyl-[acyl-carrier-protein] C-acyltransferase (decarboxylating) | 6-methyl-octanoyl-ACP + H+ + Malonyl-[acyl-carrier protein] => 8-methyl-3-oxo-decanoyl-ACP + acyl carrier protein + CO2 | cytoplasm | 2.3.1.41 | ERR1022434.contigs.RAST.CDS.2542 and ERR1022434.contigs.RAST.CDS.2537 | -
3OAR8M10: 8-methyl-3-oxo-decanoyl-ACPNADP+ oxidoreductase | 8-methyl-3-oxo-decanoyl-ACP + H+ + NADPH <=> 8-methyl-3-hydroxy-decanoyl-ACP + NADP+ | cytoplasm | 1.1.1.100 | ERR1022434.contigs.RAST.CDS.1370 or ERR1022434.contigs.RAST.CDS.3280 or ERR1022434.contigs.RAST.CDS.2541 or ERR1022434.contigs.RAST.CDS.2266 or ERR1022434.contigs.RAST.CDS.624 or ERR1022434.contigs.RAST.CDS.3240 | -
3HAD8M10: 8-methyl-3-hydroxy-decanoyl-ACP hydro-lyase | 8-methyl-3-hydroxy-decanoyl-ACP => 8-methyl-trans-dec-2-enoyl-ACP + H2O | cytoplasm | 4.2.1.59 | - | -
EAR8M10x: 8-methyl-trans-dec-2-enoyl-ACPNAD+ oxidoreductase (A-specific) | 8-methyl-trans-dec-2-enoyl-ACP + H+ + NADH => 8-methyl-decanoyl-ACP + NAD+ | cytoplasm | 1.3.1.9 | - | -
3OAS8M10: 8-methyl-decanoyl-ACPmalonyl-[acyl-carrier-protein] C-acyltransferase (decarboxylating) | 8-methyl-decanoyl-ACP + H+ + Malonyl-[acyl-carrier protein] => 10-methyl-3-oxo-dodecanoyl-ACP + acyl carrier protein + CO2 | cytoplasm | 2.3.1.41 | ERR1022434.contigs.RAST.CDS.2542 and ERR1022434.contigs.RAST.CDS.2537 | -
3OAR10M12: 10-methyl-3-oxo-dodecanoyl-ACPNADP+ oxidoreductase | 10-methyl-3-oxo-dodecanoyl-ACP + H+ + NADPH <=> 10-methyl-3-hydroxy-dodecanoyl-ACP + NADP+ | cytoplasm | 1.1.1.100 | ERR1022434.contigs.RAST.CDS.624 or ERR1022434.contigs.RAST.CDS.3240 or ERR1022434.contigs.RAST.CDS.3280 or ERR1022434.contigs.RAST.CDS.1370 or ERR1022434.contigs.RAST.CDS.2541 or ERR1022434.contigs.RAST.CDS.2266 | -
3OAS4M5: 4-methyl-pentanoyl-ACPmalonyl-[acyl-carrier-protein] C-acyltransferase (decarboxylating) | 4-methyl-pentanoyl-ACP + H+ + Malonyl-[acyl-carrier protein] => 6-methyl-3-oxo-heptanoyl-ACP + acyl carrier protein + CO2 | cytoplasm | 2.3.1.41 | ERR1022434.contigs.RAST.CDS.2537 and ERR1022434.contigs.RAST.CDS.2542 | -
3OAR6M7: 6-methyl-3-oxo-heptanoyl-ACPNADP+ oxidoreductase | 6-methyl-3-oxo-heptanoyl-ACP + H+ + NADPH <=> 6-methyl-3-hydroxy-heptanoyl-ACP + NADP+ | cytoplasm | 1.1.1.100 | ERR1022434.contigs.RAST.CDS.3280 or ERR1022434.contigs.RAST.CDS.1370 or ERR1022434.contigs.RAST.CDS.2541 or ERR1022434.contigs.RAST.CDS.2266 or ERR1022434.contigs.RAST.CDS.624 or ERR1022434.contigs.RAST.CDS.3240 | -
3OAS60: 3-oxoacyl-[acyl-carrier-protein] synthase (n-C6:0) | Butyryl-ACP (n-C4:0ACP) + H+ + Malonyl-[acyl-carrier protein] => 3-Oxohexanoyl-[acyl-carrier protein] + acyl carrier protein + CO2 | cytoplasm | 2.3.1.41 | ERR1022434.contigs.RAST.CDS.2542 and ERR1022434.contigs.RAST.CDS.2537 | -
3OAR60: 3-oxoacyl-[acyl-carrier-protein] reductase (n-C6:0) | 3-Oxohexanoyl-[acyl-carrier protein] + H+ + NADPH <=> (R)-3-Hydroxyhexanoyl-[acyl-carrier protein] + NADP+ | cytoplasm | 1.1.1.100 | ERR1022434.contigs.RAST.CDS.3280 or ERR1022434.contigs.RAST.CDS.1370 or ERR1022434.contigs.RAST.CDS.2541 or ERR1022434.contigs.RAST.CDS.2266 or ERR1022434.contigs.RAST.CDS.624 or ERR1022434.contigs.RAST.CDS.3240 | -
3OAS6M7: 6-methyl-heptanoyl-ACPmalonyl-[acyl-carrier-protein] C-acyltransferase (decarboxylating) | 6-methyl-heptanoyl-ACP + H+ + Malonyl-[acyl-carrier protein] => 8-methyl-3-oxo-nonanoyl-ACP + acyl carrier protein + CO2 | cytoplasm | 2.3.1.41 | ERR1022434.contigs.RAST.CDS.2537 and ERR1022434.contigs.RAST.CDS.2542 | -
3OAR8M9: 8-methyl-3-oxo-nonanoyl-ACPNADP+ oxidoreductase | 8-methyl-3-oxo-nonanoyl-ACP + H+ + NADPH <=> 8-methyl-3-hydroxy-nonanoyl-ACP + NADP+ | cytoplasm | 1.1.1.100 | ERR1022434.contigs.RAST.CDS.3240 or ERR1022434.contigs.RAST.CDS.624 or ERR1022434.contigs.RAST.CDS.2266 or ERR1022434.contigs.RAST.CDS.2541 or ERR1022434.contigs.RAST.CDS.1370 or ERR1022434.contigs.RAST.CDS.3280 | -
3OAS80: 3-oxoacyl-[acyl-carrier-protein] synthase (n-C8:0) | H+ + Hexanoyl-ACP (n-C6:0ACP) + Malonyl-[acyl-carrier protein] => 3-Oxooctanoyl-[acyl-carrier protein] + acyl carrier protein + CO2 | cytoplasm | 2.3.1.41 | ERR1022434.contigs.RAST.CDS.2537 and ERR1022434.contigs.RAST.CDS.2542 | -
3OAR80: 3-oxoacyl-[acyl-carrier-protein] reductase (n-C8:0) | 3-Oxooctanoyl-[acyl-carrier protein] + H+ + NADPH <=> (R)-3-Hydroxyoctanoyl-[acyl-carrier protein] + NADP+ | cytoplasm | 1.1.1.100 | ERR1022434.contigs.RAST.CDS.3280 or ERR1022434.contigs.RAST.CDS.1370 or ERR1022434.contigs.RAST.CDS.2541 or ERR1022434.contigs.RAST.CDS.2266 or ERR1022434.contigs.RAST.CDS.624 or ERR1022434.contigs.RAST.CDS.3240 | -
3OAS8M9: 8-methyl-nonanoyl-ACPmalonyl-[acyl-carrier-protein] C-acyltransferase (decarboxylating) | 8-methyl-nonanoyl-ACP + H+ + Malonyl-[acyl-carrier protein] => 10-methyl-3-oxo-undecanoyl-ACP + acyl carrier protein + CO2 | cytoplasm | 2.3.1.41 | ERR1022434.contigs.RAST.CDS.2537 and ERR1022434.contigs.RAST.CDS.2542 | -
3OAR10M11: 10-methyl-3-oxo-undecanoyl-ACPNADP+ oxidoreductase | 10-methyl-3-oxo-undecanoyl-ACP + H+ + NADPH <=> 10-methyl-3-hydroxy-undecanoyl-ACP + NADP+ | cytoplasm | 1.1.1.100 | ERR1022434.contigs.RAST.CDS.1370 or ERR1022434.contigs.RAST.CDS.3280 or ERR1022434.contigs.RAST.CDS.2541 or ERR1022434.contigs.RAST.CDS.2266 or ERR1022434.contigs.RAST.CDS.624 or ERR1022434.contigs.RAST.CDS.3240 | -
KAS14: beta-ketoacyl-ACP synthase | Acetyl-ACP + H+ + Malonyl-[acyl-carrier protein] => acyl carrier protein + Acetoacetyl-ACP + CO2 | cytoplasm | 2.3.1.41 | ERR1022434.contigs.RAST.CDS.2542 and ERR1022434.contigs.RAST.CDS.2537 | -
3OAR40: 3-oxoacyl-[acyl-carrier-protein] reductase (n-C4:0) | Acetoacetyl-ACP + H+ + NADPH <=> (3R)-3-Hydroxyacyl-[acyl-carrier protein] + NADP+ | cytoplasm | 1.1.1.100 | ERR1022434.contigs.RAST.CDS.3240 or ERR1022434.contigs.RAST.CDS.624 or ERR1022434.contigs.RAST.CDS.2541 or ERR1022434.contigs.RAST.CDS.2266 or ERR1022434.contigs.RAST.CDS.1370 or ERR1022434.contigs.RAST.CDS.3280 | -